Achromobacter xylosoxidans PCF1_G1423 (cristalzucsd/Achromobacter_xylosoxidans): Cell Envelope Biosynthesis
Organism: Achromobacter xylosoxidans
116 reactions and 72 genes.
The model file names no subsystems; reactions are grouped by the subsystem or pathway that their identifiers have in BiGG, VMH, KEGG or MetaCyc, so a group may be only a fragment of its pathway.

1. Phosphoglucosamine mutase (PGAMT), EC 5.4.2.10
   D-Glucosamine 1-phosphate ⇌ D-Glucosamine 6-phosphate  (cytoplasm)
   Genes: fig|222.448.peg.3076
   Rhea 23427, 23425; KEGG R02060; MetaNetX MNXR102526

2. UTP-glucose-1-phosphate uridylyltransferase (irreversible) (GALUi), EC 2.7.7.9, 2.7.7.64
   H+ + UTP + D-Glucose 1-phosphate → Diphosphate + UDPglucose  (cytoplasm)
   Genes: fig|222.448.peg.5735 or fig|222.448.peg.1054
   Rhea 19889, 19892; KEGG R00289; MetaNetX MNXR143121

3. UDPglucose 6-dehydrogenase (UDPGD), EC 1.1.1.22
   2 NAD+ + UDPglucose + H2O → 3 H+ + 2 NADH + UDP-D-glucuronate  (cytoplasm)
   Genes: fig|222.448.peg.4835 or fig|222.448.peg.1282
   Rhea 23598, 23599; KEGG R00286; MetaNetX MNXR141783

4. Undecaprenyl-phosphate glucose phosphotransferase (UDPGPT)
   UDPglucose + Undecaprenyl phosphate ⇌ Undecaprenol-diphosphate-glucose + UMP  (cytoplasm)
   Genes: fig|222.448.peg.2616

5. Glucosamine-1-phosphate N-acetyltransferase (G1PACT), EC 2.3.1.4, 2.3.1.157
   D-Glucosamine 1-phosphate + Acetyl-CoA → H+ + N-Acetyl-D-glucosamine 1-phosphate + CoA  (cytoplasm)
   Genes: fig|222.448.peg.4833
   MetaNetX MNXR99841

6. UDP-N-acetylglucosamine diphosphorylase (UAGDP), EC 2.7.7.23
   H+ + N-Acetyl-D-glucosamine 1-phosphate + UTP → Diphosphate + UDP-N-acetyl-D-glucosamine  (cytoplasm)
   Genes: fig|222.448.peg.4833
   MetaNetX MNXR105033

7. UDP-N-acetylglucosamine 1-carboxyvinyltransferase (UAGCVT), EC 2.5.1.7
   Phosphoenolpyruvate + UDP-N-acetyl-D-glucosamine → Phosphate + UDP-N-acetyl-3-O-(1-carboxyvinyl)-D-glucosamine  (cytoplasm)
   Genes: fig|222.448.peg.1946 or fig|222.448.peg.4782
   Rhea 18681, 18682; KEGG R00660; MetaNetX MNXR105032

8. UDP-N-acetylenolpyruvoylglucosamine reductase (UAPGR), EC 1.3.1.98
   H+ + UDP-N-acetyl-3-O-(1-carboxyvinyl)-D-glucosamine + NADPH → UDP-N-acetylmuramate + NADP+  (cytoplasm)
   Rhea 12251, 12250; KEGG R03192; MetaNetX MNXR141027

9. UDP-N-acetylmuramoyl-L-alanine synthetase (UAMAS), EC 6.3.2.8
   UDP-N-acetylmuramate + ATP + L-Alanine → H+ + ADP + Phosphate + UDP-N-acetylmuramoyl-L-alanine  (cytoplasm)
   Genes: fig|222.448.peg.5498
   Rhea 23372, 23374; KEGG R03193; MetaNetX MNXR141024

10. UDP-N-acetylmuramoyl-L-alanyl-D-glutamate synthetase (UAMAGS), EC 6.3.2.9
   ATP + UDP-N-acetylmuramoyl-L-alanine + D-Glutamate → H+ + ADP + Phosphate + UDP-N-acetylmuramoyl-L-alanyl-D-glutamate  (cytoplasm)
   Rhea 16430, 16429; KEGG R02783; MetaNetX MNXR105038

11. UDP-N-acetylmuramoyl-L-alanyl-D-glutamyl-meso-2,6-diaminopimelate synthetase (UAAGDS), EC 6.3.2.13
   ATP + Meso-2,6-Diaminoheptanedioate + UDP-N-acetylmuramoyl-L-alanyl-D-glutamate → H+ + ADP + Phosphate + UDP-N-acetylmuramoyl-L-alanyl-D-gamma-glutamyl-meso-2,6-diaminopimelate  (cytoplasm)
   Genes: fig|222.448.peg.5493
   MetaNetX MNXR105013

12. UDP-N-acetylmuramoyl-L-alanyl-D-glutamyl-meso-2,6-diaminopimeloyl-D-alanyl-D-alanine synthetase (UGMDDS), EC 6.3.2.10
   ATP + UDP-N-acetylmuramoyl-L-alanyl-D-gamma-glutamyl-meso-2,6-diaminopimelate + D-Alanyl-D-alanine → H+ + ADP + Phosphate + UDP-N-acetylmuramoyl-L-alanyl-D-glutamyl-meso-2,6-diaminopimeloyl-D-alanyl-D-alanine  (cytoplasm)
   Genes: fig|222.448.peg.5493
   MetaNetX MNXR105094

13. Phospho-N-acetylmuramoyl-pentapeptide-transferase (meso-2,6-diaminopimelate) (PAPPT3), EC 2.7.8.13
   UDP-N-acetylmuramoyl-L-alanyl-D-glutamyl-meso-2,6-diaminopimeloyl-D-alanyl-D-alanine + Undecaprenyl phosphate → UMP + Undecaprenyl-diphospho-N-acetylmuramoyl-L-alanyl-D-glutamyl-meso-2,6-diaminopimeloyl-D-alanyl-D-alanine  (cytoplasm)
   Genes: fig|222.448.peg.5494
   MetaNetX MNXR102373

14. UDP-N-acetylglucosamine-N-acetylmuramyl-(pentapeptide)pyrophosphoryl-undecaprenol N-acetylglucosamine transferase (UAGPT3), EC 2.4.1.227
   Undecaprenyl-diphospho-N-acetylmuramoyl-L-alanyl-D-glutamyl-meso-2,6-diaminopimeloyl-D-alanyl-D-alanine + UDP-N-acetyl-D-glucosamine → H+ + Undecaprenyl-diphospho-N-acetylmuramoyl-(N-acetylglucosamine)-L-ala-D-glu-meso-2,6-diaminopimeloyl-D-ala-D-ala + UDP  (cytoplasm)
   Genes: fig|222.448.peg.5497
   Rhea 31228, 31227; KEGG R05032, R06174; MetaNetX MNXR139325

15. UDP-N-acetylglucosamine 2-epimerase (UAG2E), EC 5.1.3.14
   UDP-N-acetyl-D-glucosamine ⇌ UDP-N-acetyl-D-mannosamine  (cytoplasm)
   Genes: fig|222.448.peg.6223
   Rhea 17214, 17215; KEGG R00420; MetaNetX MNXR141025

16. UDP-N-acetyl-D-mannosamine oxidoreductase (UACMAMO), EC 1.1.1.336
   2 NAD+ + UDP-N-acetyl-D-mannosamine + H2O → 3 H+ + UDP-N-acetyl-D-mannosaminouronate + 2 NADH  (cytoplasm)
   Genes: fig|222.448.peg.3735
   Rhea 25782, 25780; KEGG R03317; MetaNetX MNXR141283

17. UDP-N-acetylglucosamine:undecaprenylphosphate N-acetylglucosamine -1-phosphate transferase (ACGAMT)
   UDP-N-acetyl-D-glucosamine + Undecaprenyl phosphate → UMP + Undecaprenyl diphospho N-acetyl-glucosamine  (cytoplasm)
   Genes: fig|222.448.peg.3736
   MetaNetX MNXR95251

18. Glutamine-fructose-6-phosphate transaminase (GF6PTA), EC 2.6.1.16
   L-Glutamine + D-Fructose 6-phosphate → L-Glutamate + D-Glucosamine 6-phosphate  (cytoplasm)
   Genes: fig|222.448.peg.4838
   MetaNetX MNXR100107

19. Glutamate racemase (GLUR), EC 5.1.1.3
   D-Glutamate ⇌ L-Glutamate  (cytoplasm)
   Genes: fig|222.448.peg.3314
   Rhea 12813, 12814; KEGG R00260; MetaNetX MNXR100288

20. DTDP-4-amino-4,6-dideoxy-D-glucose transaminase (TDPAGTA), EC 2.6.1.59
   DTDP-4-dehydro-6-deoxy-D-glucose + L-Glutamate → 2-Oxoglutarate + DTDP-4-amino-4,6-dideoxy-D-galactose  (cytoplasm)
   Genes: fig|222.448.peg.4327
   Rhea 28633, 28632; KEGG R04438; MetaNetX MNXR104758

21. Mannose-1-phosphate guanylyltransferase (GDP) (MAN1PT2), EC 2.7.7.22
   H+ + D-Mannose 1-phosphate + GDP → Phosphate + GDP-D-mannose  (cytoplasm)
   Genes: fig|222.448.peg.2618
   Rhea 12906, 12908; KEGG R00883; MetaNetX MNXR101376

22. GDP-D-mannose dehydratase (GMAND), EC 4.2.1.47
   GDP-D-mannose → H2O + GDP-4-dehydro-6-deoxy-D-mannose  (cytoplasm)
   Genes: fig|222.448.peg.2619
   Rhea 23823, 23822; KEGG R00888; MetaNetX MNXR100377

23. GDP-4-dehydro-6-deoxy-D-mannose epimerase (GDMANE), EC 5
   GDP-4-dehydro-6-deoxy-D-mannose → GDP-4-oxo-L-fucose  (cytoplasm)
   Genes: fig|222.448.peg.2620
   MetaNetX MNXR100087

24. GDP-4-oxo-L-fucose reductase (GOFUCR), EC 1.1.1.271
   H+ + GDP-4-oxo-L-fucose + NADPH → NADP+ + GDP-L-fucose  (cytoplasm)
   Genes: fig|222.448.peg.2620
   MetaNetX MNXR100393

25. GDP-mannose mannosyl hydrolase (GDPMNH)
   GDP-D-mannose + H2O → H+ + GDP + D-Mannose  (cytoplasm)
   Genes: fig|222.448.peg.2617
   Rhea 28102, 28104; MetaNetX MNXR100091

26. Myo-inositol 1-phosphatase (MI1PP), EC 3.1.3.25
   1D-myo-Inositol 1-phosphate + H2O → Phosphate + Myo-Inositol  (cytoplasm)
   Genes: fig|222.448.peg.5526 or fig|222.448.peg.2714
   Rhea 27670, 27671; KEGG R01185; MetaNetX MNXR101570

27. Fatty-acid-CoA ligase (hexadecanoate transport via vectoral Co-A coupling) (FACOAL160t2pp)
   Hexadecanoate (n-C16:0) [periplasm] + H+ [periplasm] + ATP [cytoplasm] + CoA [cytoplasm] → H+ [cytoplasm] + Diphosphate [cytoplasm] + Palmitoyl-CoA (n-C16:0CoA) [cytoplasm] + AMP [cytoplasm]
   Genes: fig|222.448.peg.5525 or fig|222.448.peg.5599 or fig|222.448.peg.5675 or fig|222.448.peg.454 or fig|222.448.peg.475 or fig|222.448.peg.945 or fig|222.448.peg.1082 or fig|222.448.peg.1684 or fig|222.448.peg.2055 or fig|222.448.peg.2388 or fig|222.448.peg.2557 or fig|222.448.peg.2645 or fig|222.448.peg.2950 or fig|222.448.peg.2950 or fig|222.448.peg.3127 or fig|222.448.peg.4040 or fig|222.448.peg.4209
   Rhea 51716, 51719; MetaNetX MNXR99155

28. Fatty-acid-CoA thioesterase (hexadecanoate) (FACOAE160), EC 3.1.2.22, 3.1.2.2
   Palmitoyl-CoA (n-C16:0CoA) + H2O → H+ + Hexadecanoate (n-C16:0) + CoA  (cytoplasm)
   Genes: fig|222.448.peg.4950
   Rhea 16648, 16645; KEGG R01274; MetaNetX MNXR99131

29. Acyl-[acyl-carrier-protein] synthetase  (n-C16:0) (AACPS3), EC 6.2.1.20
   ATP + Hexadecanoate (n-C16:0) + Acyl carrier protein → Diphosphate + AMP + Palmitoyl-ACP (n-C16:0ACP)  (cytoplasm)
   Genes: fig|222.448.peg.6063
   MetaNetX MNXR95142

30. 3-oxoacyl-[acyl-carrier-protein] synthase (n-C18:0) (3OAS180), EC 2.3.1.41
   H+ + Malonyl-[acyl-carrier protein] + Palmitoyl-ACP (n-C16:0ACP) → 3-Oxooctadecanoyl-[acyl-carrier protein] + CO2 + Acyl carrier protein  (cytoplasm)
   Genes: fig|222.448.peg.287 or fig|222.448.peg.291 or fig|222.448.peg.4373
   MetaNetX MNXR94961

31. 3-oxoacyl-[acyl-carrier-protein] reductase (n-C18:0) (3OAR180), EC 1.1.1.100
   H+ + NADPH + 3-Oxooctadecanoyl-[acyl-carrier protein] ⇌ (R)-3-Hydroxyoctadecanoyl-[acyl-carrier protein] + NADP+  (cytoplasm)
   Genes: fig|222.448.peg.6062 or fig|222.448.peg.288
   MetaNetX MNXR94948

32. 3-hydroxyacyl-[acyl-carrier-protein] dehydratase (n-C18:0) (3HAD180), EC 4.2.1.61, 4.2.1.-, 2.3.1.-
   (R)-3-Hydroxyoctadecanoyl-[acyl-carrier protein] → Trans-octadec-2-enoyl-[acyl-carrier protein] + H2O  (cytoplasm)
   Genes: fig|222.448.peg.714
   KEGG R07764; MetaNetX MNXR94883

33. Enoyl-[acyl-carrier-protein] reductase (NADH) (n-C18:0) (EAR180x), EC 1.3.1.9
   H+ + Trans-octadec-2-enoyl-[acyl-carrier protein] + NADH → NAD+ + Octadecanoyl-ACP (n-C18:0ACP)  (cytoplasm)
   Genes: fig|222.448.peg.5398 or fig|222.448.peg.1384 or fig|222.448.peg.3230
   MetaNetX MNXR97859

34. Enoyl-[acyl-carrier-protein] reductase (NADPH) (n-C18:0) (EAR180y), EC 1.3.1.10
   H+ + Trans-octadec-2-enoyl-[acyl-carrier protein] + NADPH → NADP+ + Octadecanoyl-ACP (n-C18:0ACP)  (cytoplasm)
   Genes: fig|222.448.peg.2986 or fig|222.448.peg.3231
   MetaNetX MNXR97860

35. Acyl-[acyl-carrier-protein] synthetase (n-C14:0) (AACPS1), EC 6.2.1.20
   ATP + Tetradecanoate (n-C14:0) + Acyl carrier protein → Diphosphate + AMP + Myristoyl-ACP (n-C14:0ACP)  (cytoplasm)
   Genes: fig|222.448.peg.6063
   MetaNetX MNXR95138

36. 3-oxoacyl-[acyl-carrier-protein] synthase (n-C16:0) (3OAS160), EC 2.3.1.86
   H+ + Malonyl-[acyl-carrier protein] + Myristoyl-ACP (n-C14:0ACP) → 3-Oxohexadecanoyl-[acyl-carrier protein] + CO2 + Acyl carrier protein  (cytoplasm)
   Genes: fig|222.448.peg.6064
   MetaNetX MNXR94959

37. 3-oxoacyl-[acyl-carrier-protein] reductase (n-C16:0) (3OAR160), EC 2.3.1.86, 2.3.1.-, 2.3.1.85, 1.1.1.100
   H+ + NADPH + 3-Oxohexadecanoyl-[acyl-carrier protein] ⇌ NADP+ + R-3-hydroxypalmitoyl-[acyl-carrier protein]  (cytoplasm)
   Genes: fig|222.448.peg.6062
   KEGG R04543; MetaNetX MNXR94946

38. 3-hydroxyacyl-[acyl-carrier-protein] dehydratase (n-C16:0) (3HAD160), EC 2.3.1.85, 2.3.1.86, 4.2.1.61, 4.2.1.59, 2.3.1.-
   R-3-hydroxypalmitoyl-[acyl-carrier protein] → Trans-Hexadec-2-enoyl-[acyl-carrier protein] + H2O  (cytoplasm)
   Genes: fig|222.448.peg.289 or fig|222.448.peg.714
   KEGG R04544; MetaNetX MNXR94881

39. Enoyl-[acyl-carrier-protein] reductase (NADPH) (n-C16:0) (EAR160y), EC 1.3.1.10
   H+ + Trans-Hexadec-2-enoyl-[acyl-carrier protein] + NADPH → NADP+ + Palmitoyl-ACP (n-C16:0ACP)  (cytoplasm)
   Genes: fig|222.448.peg.3230
   MetaNetX MNXR97856

40. Enoyl-[acyl-carrier-protein] reductase (NADH) (n-C16:0) (EAR160x), EC 1.3.1.9
   H+ + Trans-Hexadec-2-enoyl-[acyl-carrier protein] + NADH → NAD+ + Palmitoyl-ACP (n-C16:0ACP)  (cytoplasm)
   Genes: fig|222.448.peg.5398 or fig|222.448.peg.1384 or fig|222.448.peg.3230
   MetaNetX MNXR97855

41. Acyl-[acyl-carrier-protein] synthetase  (n-C14:1) (AACPS2), EC 6.2.1.20
   ATP + Tetradecenoate (n-C14:1) + Acyl carrier protein → Cis-tetradec-7-enoyl-[acyl-carrier protein] (n-C14:1) + Diphosphate + AMP  (cytoplasm)
   Genes: fig|222.448.peg.6063
   MetaNetX MNXR95141

42. 3-oxoacyl-[acyl-carrier-protein] synthase (n-C16:1) (3OAS161), EC 2.3.1.41
   H+ + Cis-tetradec-7-enoyl-[acyl-carrier protein] (n-C14:1) + Malonyl-[acyl-carrier protein] → 3-oxo-cis-palm-9-eoyl-[acyl-carrier protein] + CO2 + Acyl carrier protein  (cytoplasm)
   Genes: fig|222.448.peg.287 or fig|222.448.peg.291 or fig|222.448.peg.4373
   MetaNetX MNXR94960

43. 3-oxoacyl-[acyl-carrier-protein] reductase (n-C16:1) (3OAR161), EC 1.1.1.100
   H+ + 3-oxo-cis-palm-9-eoyl-[acyl-carrier protein] + NADPH → (R)-3-hydroxy-cis-palm-9-eoyl-[acyl-carrier protein] + NADP+  (cytoplasm)
   Genes: fig|222.448.peg.6062 or fig|222.448.peg.288
   MetaNetX MNXR94947

44. 3-hydroxyacyl-[acyl-carrier-protein] dehydratase (n-C16:1) (3HAD161), EC 4.2.1.61
   (R)-3-hydroxy-cis-palm-9-eoyl-[acyl-carrier protein] → Trans-3-cis-9-palmitoleoyl-[acyl-carrier protein] + H2O  (cytoplasm)
   Genes: fig|222.448.peg.714
   MetaNetX MNXR94882

45. Enoyl-[acyl-carrier-protein] reductase (NADH) (n-C16:1) (EAR161x), EC 1.3.1.9
   H+ + Trans-3-cis-9-palmitoleoyl-[acyl-carrier protein] + NADH → NAD+ + Cis-hexadec-9-enoyl-[acyl-carrier protein] (n-C16:1)  (cytoplasm)
   Genes: fig|222.448.peg.5398 or fig|222.448.peg.1384 or fig|222.448.peg.3230
   MetaNetX MNXR97857

46. 3-oxoacyl-[acyl-carrier-protein] synthase (n-C18:1) (3OAS181), EC 2.3.1.179
   H+ + Cis-hexadec-9-enoyl-[acyl-carrier protein] (n-C16:1) + Malonyl-[acyl-carrier protein] → 3-oxo-cis-vacc-11-enoyl-[acyl-carrier protein] + CO2 + Acyl carrier protein  (cytoplasm)
   Genes: fig|222.448.peg.6064 or fig|222.448.peg.1543
   MetaNetX MNXR94962

47. 3-oxoacyl-[acyl-carrier-protein] reductase (n-C18:1) (3OAR181), EC 1.1.1.100
   H+ + 3-oxo-cis-vacc-11-enoyl-[acyl-carrier protein] + NADPH → NADP+ + (R)-3-hydroxy-cis-vacc-11-enoyl-[acyl-carrier protein]  (cytoplasm)
   Genes: fig|222.448.peg.6062 or fig|222.448.peg.288
   MetaNetX MNXR94949

48. 3-hydroxyacyl-[acyl-carrier-protein] dehydratase (n-C18:1) (3HAD181), EC 4.2.1.61
   (R)-3-hydroxy-cis-vacc-11-enoyl-[acyl-carrier protein] → Trans-3-cis-11-vacceoyl-[acyl-carrier protein] + H2O  (cytoplasm)
   Genes: fig|222.448.peg.714
   MetaNetX MNXR94884

49. Enoyl-[acyl-carrier-protein] reductase (NADH) (n-C18:1) (EAR181x), EC 1.3.1.9
   H+ + Trans-3-cis-11-vacceoyl-[acyl-carrier protein] + NADH → NAD+ + Cis-octadec-11-enoyl-[acyl-carrier protein] (n-C18:1)  (cytoplasm)
   Genes: fig|222.448.peg.5398 or fig|222.448.peg.1384 or fig|222.448.peg.3230
   MetaNetX MNXR97861

50. Enoyl-[acyl-carrier-protein] reductase (NADPH) (n-C18:1) (EAR181y), EC 1.3.1.10
   H+ + Trans-3-cis-11-vacceoyl-[acyl-carrier protein] + NADPH → NADP+ + Cis-octadec-11-enoyl-[acyl-carrier protein] (n-C18:1)  (cytoplasm)
   Genes: fig|222.448.peg.3230
   MetaNetX MNXR97862

51. Acyl-[acyl-carrier-protein] synthetase  (n-C16:1) (AACPS4)
   Hexadecenoate (n-C16:1) + ATP + Acyl carrier protein → Cis-hexadec-9-enoyl-[acyl-carrier protein] (n-C16:1) + Diphosphate + AMP  (cytoplasm)
   Genes: fig|222.448.peg.6063
   MetaNetX MNXR95143

52. Acyl-[acyl-carrier-protein] synthetase  (n-C18:1) (AACPS5)
   Octadecenoate (n-C18:1) + ATP + Acyl carrier protein → Diphosphate + Cis-octadec-11-enoyl-[acyl-carrier protein] (n-C18:1) + AMP  (cytoplasm)
   Genes: fig|222.448.peg.6063
   MetaNetX MNXR95144

53. Acyl-[acyl-carrier-protein] synthetase  (n-C10:0) (AACPS8), EC 6.2.1.20
   Decanoate (n-C10:0) + ATP + Acyl carrier protein → Diphosphate + Decanoyl-ACP (n-C10:0ACP) + AMP  (cytoplasm)
   Genes: fig|222.448.peg.6318
   MetaNetX MNXR95147

54. 3-oxoacyl-[acyl-carrier-protein] synthase (n-C12:0) (3OAS120), EC 2.3.1.86
   H+ + Decanoyl-ACP (n-C10:0ACP) + Malonyl-[acyl-carrier protein] → 3-Oxododecanoyl-[acyl-carrier protein] + CO2 + Acyl carrier protein  (cytoplasm)
   Genes: fig|222.448.peg.6064
   MetaNetX MNXR94955

55. 3-oxoacyl-[acyl-carrier-protein] reductase (n-C12:0) (3OAR120), EC 2.3.1.86, 2.3.1.-, 2.3.1.85, 1.1.1.100
   H+ + NADPH + 3-Oxododecanoyl-[acyl-carrier protein] ⇌ NADP+ + (R)-3-Hydroxydodecanoyl-[acyl-carrier protein]  (cytoplasm)
   Genes: fig|222.448.peg.6062
   KEGG R04964; MetaNetX MNXR94942

56. 3-hydroxyacyl-[acyl-carrier-protein] dehydratase (n-C12:0) (3HAD120), EC 2.3.1.85, 4.2.1.58, 4.2.1.60, 2.3.1.86, 4.2.1.61, 4.2.1.59, 2.3.1.-
   (R)-3-Hydroxydodecanoyl-[acyl-carrier protein] → H2O + Trans-Dodec-2-enoyl-[acyl-carrier protein]  (cytoplasm)
   Genes: fig|222.448.peg.714
   KEGG R04965; MetaNetX MNXR94877

57. Enoyl-[acyl-carrier-protein] reductase (NADPH) (n-C12:0) (EAR120y), EC 2.3.1.86
   H+ + Trans-Dodec-2-enoyl-[acyl-carrier protein] + NADPH → NADP+ + Dodecanoyl-ACP (n-C12:0ACP)  (cytoplasm)
   Genes: fig|222.448.peg.3230
   MetaNetX MNXR97848

58. 3-oxoacyl-[acyl-carrier-protein] synthase (n-C14:0) (3OAS140), EC 2.3.1.86
   H+ + Dodecanoyl-ACP (n-C12:0ACP) + Malonyl-[acyl-carrier protein] → 3-Oxotetradecanoyl-[acyl-carrier protein] + CO2 + Acyl carrier protein  (cytoplasm)
   Genes: fig|222.448.peg.6064
   MetaNetX MNXR94957

59. 3-oxoacyl-[acyl-carrier-protein] reductase (n-C14:0) (3OAR140), EC 2.3.1.86, 2.3.1.-, 2.3.1.85, 1.1.1.100
   H+ + NADPH + 3-Oxotetradecanoyl-[acyl-carrier protein] ⇌ NADP+ + (R)-3-Hydroxytetradecanoyl-[acyl-carrier protein]  (cytoplasm)
   Genes: fig|222.448.peg.6062
   KEGG R04566; MetaNetX MNXR94944

60. 3-hydroxyacyl-[acyl-carrier-protein] dehydratase (n-C14:0) (3HAD140), EC 2.3.1.85, 2.3.1.86, 4.2.1.61, 4.2.1.59, 2.3.1.-
   (R)-3-Hydroxytetradecanoyl-[acyl-carrier protein] → H2O + Trans-Tetradec-2-enoyl-[acyl-carrier protein]  (cytoplasm)
   Genes: fig|222.448.peg.289 or fig|222.448.peg.714
   KEGG R04568; MetaNetX MNXR94879

61. Enoyl-[acyl-carrier-protein] reductase (NADH) (n-C14:0) (EAR140x), EC 2.3.1.-
   H+ + Trans-Tetradec-2-enoyl-[acyl-carrier protein] + NADH → NAD+ + Myristoyl-ACP (n-C14:0ACP)  (cytoplasm)
   Genes: fig|222.448.peg.3230
   MetaNetX MNXR97851

62. Enoyl-[acyl-carrier-protein] reductase (NADPH) (n-C14:0) (EAR140y), EC 2.3.1.86
   H+ + Trans-Tetradec-2-enoyl-[acyl-carrier protein] + NADPH → NADP+ + Myristoyl-ACP (n-C14:0ACP)  (cytoplasm)
   Genes: fig|222.448.peg.3230
   MetaNetX MNXR97852

63. Acyl-[acyl-carrier-protein] synthetase  (n-C8:0) (AACPS9), EC 6.2.1.
   Octanoate (n-C8:0) + ATP + Acyl carrier protein → Diphosphate + Octanoyl-ACP (n-C8:0ACP) + AMP  (cytoplasm)
   Genes: fig|222.448.peg.6063 and fig|222.448.peg.5215
   MetaNetX MNXR95148

64. 3-oxoacyl-[acyl-carrier-protein] synthase (n-C10:0) (3OAS100), EC 2.3.1.86
   H+ + Octanoyl-ACP (n-C8:0ACP) + Malonyl-[acyl-carrier protein] → 3-Oxodecanoyl-[acyl-carrier protein] + CO2 + Acyl carrier protein  (cytoplasm)
   Genes: fig|222.448.peg.6064
   MetaNetX MNXR94954

65. 3-oxoacyl-[acyl-carrier-protein] reductase (n-C10:0) (3OAR100), EC 2.3.1.86, 2.3.1.-, 2.3.1.85, 1.1.1.100
   H+ + 3-Oxodecanoyl-[acyl-carrier protein] + NADPH ⇌ NADP+ + (R)-3-Hydroxydecanoyl-[acyl-carrier protein]  (cytoplasm)
   Genes: fig|222.448.peg.6062 or fig|222.448.peg.288
   KEGG R04534; MetaNetX MNXR94941

66. 3-hydroxyacyl-[acyl-carrier-protein] dehydratase (n-C10:0) (3HAD100), EC 2.3.1.85, 4.2.1.58, 4.2.1.60, 2.3.1.86, 4.2.1.61, 4.2.1.59, 2.3.1.-
   (R)-3-Hydroxydecanoyl-[acyl-carrier protein] → Trans-Dec-2-enoyl-[acyl-carrier protein] + H2O  (cytoplasm)
   Genes: fig|222.448.peg.289 or fig|222.448.peg.714
   KEGG R04535; MetaNetX MNXR94876

67. Enoyl-[acyl-carrier-protein] reductase (NADPH) (n-C10:0) (EAR100y), EC 2.3.1.86
   H+ + Trans-Dec-2-enoyl-[acyl-carrier protein] + NADPH → NADP+ + Decanoyl-ACP (n-C10:0ACP)  (cytoplasm)
   Genes: fig|222.448.peg.3230
   MetaNetX MNXR97846

68. Enoyl-[acyl-carrier-protein] reductase (NADH) (n-C10:0) (EAR100x), EC 2.3.1.-
   H+ + Trans-Dec-2-enoyl-[acyl-carrier protein] + NADH → NAD+ + Decanoyl-ACP (n-C10:0ACP)  (cytoplasm)
   Genes: fig|222.448.peg.3230
   MetaNetX MNXR97845

69. Acyl-[acyl-carrier-protein] synthetase  (n-C18:0) (AACPS6), EC 6.2.1.20
   Octadecanoate (n-C18:0) + ATP + Acyl carrier protein → Diphosphate + Octadecanoyl-ACP (n-C18:0ACP) + AMP  (cytoplasm)
   Genes: fig|222.448.peg.6063
   MetaNetX MNXR95145

70. Acyl-[acyl-carrier-protein] synthetase  (n-C12:0) (AACPS7), EC 6.2.1.
   ATP + Dodecanoate (n-C12:0) + Acyl carrier protein → Diphosphate + Dodecanoyl-ACP (n-C12:0ACP) + AMP  (cytoplasm)
   Genes: fig|222.448.peg.6063
   MetaNetX MNXR95146

71. Enoyl-[acyl-carrier-protein] reductase (NADH) (n-C12:0) (EAR120x), EC 2.3.1.-
   H+ + Trans-Dodec-2-enoyl-[acyl-carrier protein] + NADH → NAD+ + Dodecanoyl-ACP (n-C12:0ACP)  (cytoplasm)
   Genes: fig|222.448.peg.3230
   MetaNetX MNXR97847

72. Enoyl-[acyl-carrier-protein] reductase (NADPH) (n-C16:1) (EAR161y), EC 1.3.1.10
   H+ + Trans-3-cis-9-palmitoleoyl-[acyl-carrier protein] + NADPH → Cis-hexadec-9-enoyl-[acyl-carrier protein] (n-C16:1) + NADP+  (cytoplasm)
   Genes: fig|222.448.peg.3230
   MetaNetX MNXR97858

73. Fatty-acid-CoA ligase (octadecanoate transport via vectoral Co-A coupling) (FACOAL180t2pp)
   H+ [periplasm] + ATP [cytoplasm] + Octadecanoate (n-C18:0) [periplasm] + CoA [cytoplasm] → H+ [cytoplasm] + Diphosphate [cytoplasm] + Stearoyl-CoA (n-C18:0CoA) [cytoplasm] + AMP [cytoplasm]
   Genes: fig|222.448.peg.5525 or fig|222.448.peg.5599 or fig|222.448.peg.5675 or fig|222.448.peg.454 or fig|222.448.peg.475 or fig|222.448.peg.945 or fig|222.448.peg.1082 or fig|222.448.peg.1684 or fig|222.448.peg.2055 or fig|222.448.peg.2388 or fig|222.448.peg.2557 or fig|222.448.peg.2645 or fig|222.448.peg.2950 or fig|222.448.peg.2950 or fig|222.448.peg.3127 or fig|222.448.peg.4040 or fig|222.448.peg.4209
   Rhea 51723, 51720; MetaNetX MNXR99167

74. Fatty-acid-CoA thioesterase (octadecanoate) (FACOAE180), EC 3.1.2.2
   H2O + Stearoyl-CoA (n-C18:0CoA) → H+ + Octadecanoate (n-C18:0) + CoA  (cytoplasm)
   Genes: fig|222.448.peg.5590
   Rhea 30142, 30140; KEGG R08174; MetaNetX MNXR99133

75. Undecaprenyl-diphosphatase (UDCPDP)
   Undecaprenyl diphosphate + H2O → H+ + Phosphate + Undecaprenyl phosphate  (cytoplasm)
   Genes: fig|222.448.peg.3358 or fig|222.448.peg.2711
   Rhea 17069, 17070; MetaNetX MNXR105042

76. Undecaprenyl-diphosphatase (periplasm) (UDCPDPpp)
   Undecaprenyl diphosphate + H2O → H+ + Undecaprenyl phosphate + Phosphate  (periplasm)
   Genes: fig|222.448.peg.3358 or fig|222.448.peg.2711
   Rhea 17069, 17070; MetaNetX MNXR105042

77. Fatty-acid-CoA ligase (octanoate transport via vectoral Co-A coupling) (FACOAL80t2pp)
   H+ [periplasm] + ATP [cytoplasm] + Octanoate (n-C8:0) [periplasm] + CoA [cytoplasm] → H+ [cytoplasm] + Octanoyl-CoA (n-C8:0CoA) [cytoplasm] + Diphosphate [cytoplasm] + AMP [cytoplasm]
   Genes: fig|222.448.peg.3127 or fig|222.448.peg.2645
   Rhea 51824, 51825; MetaNetX MNXR99206

78. Fatty-acid-CoA ligase (hexanoate transport via vectoral Co-A coupling) (FACOAL60t2pp)
   H+ [periplasm] + ATP [cytoplasm] + Hexanoate (n-C6:0) [periplasm] + CoA [cytoplasm] → H+ [cytoplasm] + Diphosphate [cytoplasm] + Hexanoyl-CoA (n-C6:0CoA) [cytoplasm] + AMP [cytoplasm]
   Genes: fig|222.448.peg.3127 or fig|222.448.peg.2645
   MetaNetX MNXR99204

79. Fatty-acid-CoA ligase (decanoate transport via vectoral Co-A coupling) (FACOAL100t2pp)
   H+ [periplasm] + ATP [cytoplasm] + CoA [cytoplasm] + Decanoate (n-C10:0) [periplasm] → H+ [cytoplasm] + Diphosphate [cytoplasm] + Decanoyl-CoA (n-C10:0CoA) [cytoplasm] + AMP [cytoplasm]
   Genes: fig|222.448.peg.3127 or fig|222.448.peg.2645
   MetaNetX MNXR99142

80. Fatty-acid-CoA thioesterase (decanoate) (FACOAE100), EC 3.1.2.2
   H2O + Decanoyl-CoA (n-C10:0CoA) → Decanoate (n-C10:0) + H+ + CoA  (cytoplasm)
   Genes: fig|222.448.peg.1392
   MetaNetX MNXR99127

81. Fatty-acid-CoA ligase (dodecanoate transport via vectoral Co-A coupling) (FACOAL120t2pp)
   H+ [periplasm] + ATP [cytoplasm] + Dodecanoate (n-C12:0) [periplasm] + CoA [cytoplasm] → H+ [cytoplasm] + Dodecanoyl-CoA (n-C12:0CoA) [cytoplasm] + Diphosphate [cytoplasm] + AMP [cytoplasm]
   Genes: fig|222.448.peg.3127 or fig|222.448.peg.2645
   MetaNetX MNXR99144

82. Fatty-acid-CoA thioesterase (dodecanoate) (FACOAE120), EC 3.1.2.2
   Dodecanoyl-CoA (n-C12:0CoA) + H2O → H+ + Dodecanoate (n-C12:0) + CoA  (cytoplasm)
   MetaNetX MNXR99128

83. D-alanine-D-alanine ligase (reversible) (ALAALAr), EC 6.3.2.4
   ATP + 2 D-Alanine ⇌ H+ + ADP + Phosphate + D-Alanyl-D-alanine  (cytoplasm)
   Genes: fig|222.448.peg.5499
   Rhea 11226, 11224; KEGG R01150; MetaNetX MNXR95678

84. Fatty-acid-CoA ligase (octadecenoate transport via vectoral Co-A coupling) (FACOAL181t2pp)
   Octadecenoate (n-C18:1) [periplasm] + H+ [periplasm] + ATP [cytoplasm] + CoA [cytoplasm] → H+ [cytoplasm] + Octadecenoyl-CoA (n-C18:1CoA) [cytoplasm] + Diphosphate [cytoplasm] + AMP [cytoplasm]
   Genes: fig|222.448.peg.3127 or fig|222.448.peg.2645
   MetaNetX MNXR99173

85. Fatty-acid-CoA ligase (tetradecenoate transport via vectoral Co-A coupling) (FACOAL141t2pp)
   H+ [periplasm] + ATP [cytoplasm] + Tetradecenoate (n-C14:1) [periplasm] + CoA [cytoplasm] → H+ [cytoplasm] + Tetradecenoyl-CoA (n-C14:1CoA) [cytoplasm] + Diphosphate [cytoplasm] + AMP [cytoplasm]
   Genes: fig|222.448.peg.3127 or fig|222.448.peg.2645
   MetaNetX MNXR99149

86. Fatty-acid-CoA ligase (hexadecenoate transport via vectoral Co-A coupling) (FACOAL161t2pp)
   H+ [periplasm] + ATP [cytoplasm] + CoA [cytoplasm] + Hexadecenoate (n-C16:1) [periplasm] → H+ [cytoplasm] + Hexadecenoyl-CoA (n-C16:1CoA) [cytoplasm] + Diphosphate [cytoplasm] + AMP [cytoplasm]
   Genes: fig|222.448.peg.3127 or fig|222.448.peg.2645
   MetaNetX MNXR99158

87. Fatty-acid-CoA thioesterase (hexadecenoate) (FACOAE161)
   Hexadecenoyl-CoA (n-C16:1CoA) + H2O → H+ + Hexadecenoate (n-C16:1) + CoA  (cytoplasm)
   Genes: fig|222.448.peg.4950
   MetaNetX MNXR99132

88. 3-oxoacyl-[acyl-carrier-protein] synthase (n-C12:1) (3OAS121), EC 2.3.1.41
   H+ + Malonyl-[acyl-carrier protein] + Cis-dec-3-enoyl-[acyl-carrier protein] (n-C10:1) → 3-oxo-cis-dodec-5-enoyl-[acyl-carrier protein] + CO2 + Acyl carrier protein  (cytoplasm)
   Genes: fig|222.448.peg.287 or fig|222.448.peg.291 or fig|222.448.peg.4373
   MetaNetX MNXR94956

89. 3-oxoacyl-[acyl-carrier-protein] reductase (n-C12:1) (3OAR121), EC 1.1.1.100
   3-oxo-cis-dodec-5-enoyl-[acyl-carrier protein] + H+ + NADPH → NADP+ + (R)-3-hydroxy-cis-dodec-5-enoyl-[acyl-carrier protein]  (cytoplasm)
   Genes: fig|222.448.peg.6062 or fig|222.448.peg.288
   MetaNetX MNXR94943

90. 3-hydroxyacyl-[acyl-carrier-protein] dehydratase (n-C12:1) (3HAD121), EC 4.2.1.61
   (R)-3-hydroxy-cis-dodec-5-enoyl-[acyl-carrier protein] → Trans-3-cis-5-dodecenoyl-[acyl-carrier protein] + H2O  (cytoplasm)
   Genes: fig|222.448.peg.714
   MetaNetX MNXR94878

91. Enoyl-[acyl-carrier-protein] reductase (NADPH) (n-C12:1) (EAR121y), EC 1.3.1.10
   H+ + Trans-3-cis-5-dodecenoyl-[acyl-carrier protein] + NADPH → NADP+ + Cis-dodec-5-enoyl-[acyl-carrier protein] (n-C12:1)  (cytoplasm)
   Genes: fig|222.448.peg.3230
   MetaNetX MNXR97850

92. 3-oxoacyl-[acyl-carrier-protein] synthase (n-C14:1) (3OAS141), EC 2.3.1.41
   H+ + Cis-dodec-5-enoyl-[acyl-carrier protein] (n-C12:1) + Malonyl-[acyl-carrier protein] → CO2 + 3-oxo-cis-myristol-7-eoyl-[acyl-carrier protein] + Acyl carrier protein  (cytoplasm)
   Genes: fig|222.448.peg.287 or fig|222.448.peg.291 or fig|222.448.peg.4373
   MetaNetX MNXR94958

93. 3-oxoacyl-[acyl-carrier-protein] reductase (n-C14:1) (3OAR141), EC 1.1.1.100
   H+ + NADPH + 3-oxo-cis-myristol-7-eoyl-[acyl-carrier protein] → NADP+ + (R)-3-hydroxy-cis-myristol-7-eoyl-[acyl-carrier protein]  (cytoplasm)
   Genes: fig|222.448.peg.6062 or fig|222.448.peg.288
   MetaNetX MNXR94945

94. 3-hydroxyacyl-[acyl-carrier-protein] dehydratase (n-C14:1) (3HAD141), EC 4.2.1.61
   (R)-3-hydroxy-cis-myristol-7-eoyl-[acyl-carrier protein] → Trans-3-cis-7-myristoleoyl-[acyl-carrier protein] + H2O  (cytoplasm)
   Genes: fig|222.448.peg.714
   MetaNetX MNXR94880

95. Enoyl-[acyl-carrier-protein] reductase (NADPH) (n-C14:1) (EAR141y), EC 1.3.1.10
   H+ + Trans-3-cis-7-myristoleoyl-[acyl-carrier protein] + NADPH → Cis-tetradec-7-enoyl-[acyl-carrier protein] (n-C14:1) + NADP+  (cytoplasm)
   Genes: fig|222.448.peg.3230
   MetaNetX MNXR97854

96. Enoyl-[acyl-carrier-protein] reductase (NADH) (n-C14:1) (EAR141x), EC 1.3.1.9
   H+ + Trans-3-cis-7-myristoleoyl-[acyl-carrier protein] + NADH → NAD+ + Cis-tetradec-7-enoyl-[acyl-carrier protein] (n-C14:1)  (cytoplasm)
   Genes: fig|222.448.peg.5398 or fig|222.448.peg.1384 or fig|222.448.peg.3230
   MetaNetX MNXR97853

97. Enoyl-[acyl-carrier-protein] reductase (NADH) (n-C12:1) (EAR121x), EC 1.3.1.9
   H+ + Trans-3-cis-5-dodecenoyl-[acyl-carrier protein] + NADH → NAD+ + Cis-dodec-5-enoyl-[acyl-carrier protein] (n-C12:1)  (cytoplasm)
   Genes: fig|222.448.peg.5398 or fig|222.448.peg.1384 or fig|222.448.peg.3230
   MetaNetX MNXR97849

98. 3-oxoacyl-[acyl-carrier-protein] reductase (n-C4:0) (3OAR40), EC 1.1.1.100
   H+ + Acetoacetyl-ACP + NADPH ⇌ NADP+ + (3R)-3-Hydroxyacyl-[acyl-carrier protein]  (cytoplasm)
   Genes: fig|222.448.peg.6062 or fig|222.448.peg.288
   MetaNetX MNXR94950

99. 3-hydroxyacyl-[acyl-carrier-protein] dehydratase (n-C4:0) (3HAD40), EC 4.2.1.58
   (3R)-3-Hydroxyacyl-[acyl-carrier protein] → H2O + But-2-enoyl-[acyl-carrier protein]  (cytoplasm)
   Genes: fig|222.448.peg.714
   MetaNetX MNXR94885

100. Enoyl-[acyl-carrier-protein] reductase (NADPH) (n-C4:0) (EAR40y), EC 2.3.1.86
   H+ + NADPH + But-2-enoyl-[acyl-carrier protein] → Butyryl-ACP (n-C4:0ACP) + NADP+  (cytoplasm)
   Genes: fig|222.448.peg.3230
   MetaNetX MNXR97864

101. 3-oxoacyl-[acyl-carrier-protein] synthase (n-C6:0) (3OAS60), EC 2.3.1.86
   H+ + Butyryl-ACP (n-C4:0ACP) + Malonyl-[acyl-carrier protein] → 3-Oxohexanoyl-[acyl-carrier protein] + CO2 + Acyl carrier protein  (cytoplasm)
   Genes: fig|222.448.peg.6064
   MetaNetX MNXR94963

102. 3-oxoacyl-[acyl-carrier-protein] reductase (n-C6:0) (3OAR60), EC 2.3.1.86, 2.3.1.-, 2.3.1.85, 1.1.1.100
   3-Oxohexanoyl-[acyl-carrier protein] + H+ + NADPH ⇌ NADP+ + (R)-3-Hydroxyhexanoyl-[acyl-carrier protein]  (cytoplasm)
   Genes: fig|222.448.peg.6062 or fig|222.448.peg.288
   KEGG R04953; MetaNetX MNXR94952

103. 3-hydroxyacyl-[acyl-carrier-protein] dehydratase (n-C6:0) (3HAD60), EC 2.3.1.85, 4.2.1.58, 2.3.1.86, 4.2.1.59, 2.3.1.-
   (R)-3-Hydroxyhexanoyl-[acyl-carrier protein] → Trans-Hex-2-enoyl-[acyl-carrier protein] + H2O  (cytoplasm)
   Genes: fig|222.448.peg.289 or fig|222.448.peg.714
   KEGG R04954; MetaNetX MNXR94887

104. Enoyl-[acyl-carrier-protein] reductase (NADPH) (n-C6:0) (EAR60y), EC 2.3.1.86
   H+ + Trans-Hex-2-enoyl-[acyl-carrier protein] + NADPH → Hexanoyl-ACP (n-C6:0ACP) + NADP+  (cytoplasm)
   Genes: fig|222.448.peg.3230
   MetaNetX MNXR97866

105. 3-oxoacyl-[acyl-carrier-protein] synthase (n-C8:0) (3OAS80), EC 2.3.1.86
   H+ + Hexanoyl-ACP (n-C6:0ACP) + Malonyl-[acyl-carrier protein] → CO2 + 3-Oxooctanoyl-[acyl-carrier protein] + Acyl carrier protein  (cytoplasm)
   Genes: fig|222.448.peg.6064
   MetaNetX MNXR94964

106. 3-oxoacyl-[acyl-carrier-protein] reductase (n-C8:0) (3OAR80), EC 2.3.1.86, 2.3.1.-, 2.3.1.85, 1.1.1.100
   H+ + NADPH + 3-Oxooctanoyl-[acyl-carrier protein] ⇌ (R)-3-Hydroxyoctanoyl-[acyl-carrier protein] + NADP+  (cytoplasm)
   Genes: fig|222.448.peg.6062 or fig|222.448.peg.288
   KEGG R04536; MetaNetX MNXR94953

107. 3-hydroxyacyl-[acyl-carrier-protein] dehydratase (n-C8:0) (3HAD80), EC 2.3.1.85, 4.2.1.58, 2.3.1.86, 4.2.1.61, 4.2.1.59, 2.3.1.-
   (R)-3-Hydroxyoctanoyl-[acyl-carrier protein] → Trans-Oct-2-enoyl-[acyl-carrier protein] + H2O  (cytoplasm)
   Genes: fig|222.448.peg.714
   KEGG R04537; MetaNetX MNXR94888

108. Enoyl-[acyl-carrier-protein] reductase (NADPH) (n-C8:0) (EAR80y), EC 2.3.1.86
   H+ + Trans-Oct-2-enoyl-[acyl-carrier protein] + NADPH → NADP+ + Octanoyl-ACP (n-C8:0ACP)  (cytoplasm)
   Genes: fig|222.448.peg.3230
   MetaNetX MNXR97868

109. Enoyl-[acyl-carrier-protein] reductase (NADH) (n-C8:0) (EAR80x), EC 2.3.1.-
   H+ + Trans-Oct-2-enoyl-[acyl-carrier protein] + NADH → NAD+ + Octanoyl-ACP (n-C8:0ACP)  (cytoplasm)
   Genes: fig|222.448.peg.3230
   MetaNetX MNXR97867

110. Enoyl-[acyl-carrier-protein] reductase (NADH) (n-C6:0) (EAR60x), EC 2.3.1.-
   H+ + Trans-Hex-2-enoyl-[acyl-carrier protein] + NADH → Hexanoyl-ACP (n-C6:0ACP) + NAD+  (cytoplasm)
   Genes: fig|222.448.peg.3230
   MetaNetX MNXR97865

111. Enoyl-[acyl-carrier-protein] reductase (NADH) (n-C4:0) (EAR40x), EC 2.3.1.-
   H+ + But-2-enoyl-[acyl-carrier protein] + NADH → NAD+ + Butyryl-ACP (n-C4:0ACP)  (cytoplasm)
   Genes: fig|222.448.peg.3230
   MetaNetX MNXR97863

112. ?-D-xyloside xylohydrolase (XYHDL)
   Isoprimeverose + H2O → D-Glucose + D-Xylose  (cytoplasm)
   Genes: fig|222.448.peg.5529

113. Glucose-1-phosphate thymidylyltransferase (G1PTT), EC 2.7.7.24
   H+ + DTTP + D-Glucose 1-phosphate → Diphosphate + DTDPglucose  (cytoplasm)
   Genes: fig|222.448.peg.5561 or fig|222.448.peg.4357
   Rhea 15226, 15227; KEGG R02328; MetaNetX MNXR99846

114. DTDPglucose 4,6-dehydratase (TDPGDH), EC 4.2.1.46
   DTDPglucose → DTDP-4-dehydro-6-deoxy-D-glucose + H2O  (cytoplasm)
   Genes: fig|222.448.peg.4360 or fig|222.448.peg.4361
   Rhea 17221, 17222; KEGG R06513; MetaNetX MNXR104761

115. DTDP-4-dehydrorhamnose 3,5-epimerase (TDPDRE), EC 5.1.3.13
   DTDP-4-dehydro-6-deoxy-D-glucose → DTDP-4-dehydro-6-deoxy-L-mannose  (cytoplasm)
   Genes: fig|222.448.peg.4356
   Rhea 16970, 16969; KEGG R06514; MetaNetX MNXR104759

116. DTDP-4-dehydrorhamnose reductase (TDPDRR), EC 1.1.1.133
   H+ + NADPH + DTDP-4-dehydro-6-deoxy-L-mannose → NADP+ + DTDP-L-rhamnose  (cytoplasm)
   Genes: fig|222.448.peg.196 or fig|222.448.peg.4359
   Rhea 21796, 21797; KEGG R02777; MetaNetX MNXR104760

Genes: fig|222.448.peg.3076, fig|222.448.peg.4833, fig|222.448.peg.1946, fig|222.448.peg.4782, fig|222.448.peg.6223, fig|222.448.peg.2620, fig|222.448.peg.6063, fig|222.448.peg.5494, fig|222.448.peg.5497, fig|222.448.peg.5735, fig|222.448.peg.1054, fig|222.448.peg.5493, fig|222.448.peg.5498, fig|222.448.peg.2619, fig|222.448.peg.4838, fig|222.448.peg.2618, fig|222.448.peg.5526, fig|222.448.peg.2714, fig|222.448.peg.4835, fig|222.448.peg.1282, fig|222.448.peg.3735, fig|222.448.peg.3736, fig|222.448.peg.5525, fig|222.448.peg.5599, fig|222.448.peg.5675, fig|222.448.peg.454, fig|222.448.peg.475, fig|222.448.peg.945, fig|222.448.peg.1082, fig|222.448.peg.1684, fig|222.448.peg.2055, fig|222.448.peg.2388, fig|222.448.peg.2557, fig|222.448.peg.2645, fig|222.448.peg.2950, fig|222.448.peg.3127, fig|222.448.peg.4040, fig|222.448.peg.4209, fig|222.448.peg.3358, fig|222.448.peg.2711, fig|222.448.peg.4950, fig|222.448.peg.5499, fig|222.448.peg.6318, fig|222.448.peg.5215, fig|222.448.peg.287, fig|222.448.peg.291, fig|222.448.peg.4373, fig|222.448.peg.3230, fig|222.448.peg.5398, fig|222.448.peg.1384, fig|222.448.peg.5590, fig|222.448.peg.6062, fig|222.448.peg.288, fig|222.448.peg.714, fig|222.448.peg.2986, fig|222.448.peg.3231, fig|222.448.peg.6064, fig|222.448.peg.1543, fig|222.448.peg.289, fig|222.448.peg.5529, fig|222.448.peg.2616, fig|222.448.peg.1392, fig|222.448.peg.2617, fig|222.448.peg.196, fig|222.448.peg.4359, fig|222.448.peg.5561, fig|222.448.peg.4357, fig|222.448.peg.3314, fig|222.448.peg.4360, fig|222.448.peg.4361, fig|222.448.peg.4327, fig|222.448.peg.4356